One subsystem of 1496.5998.PATRIC.KEGGprot.bhi (csbl/cdifficile_diet_interactions), a genome-scale metabolic model of an organism or community that the file does not name: 14 reactions and 8 genes.
The model file names no subsystems; reactions are grouped by the subsystem or pathway that their identifiers have in BiGG, VMH, KEGG or MetaCyc, so a group may be only a fragment of its pathway.
The model names genes by KEGG entries, such as bbau:AEM51_01765. These are probably homologs, not this organism's own genes.

1. 5-Formyltetrahydrofolate:L-glutamate N-formiminotransferase, EC 2.1.2.5
   5-Formyltetrahydrofolate + L-Glutamate => N-Formyl-L-glutamate + H+ + Tetrahydrofolate  (cytosol)
   Genes: bbau:AEM51_01765

2. Formate--Tetrahydrofolate Ligase, EC 6.3.4.3
   ATP + Formate + Tetrahydrofolate <=> ADP + Phosphate + 10-Formyltetrahydrofolate  (cytosol)
   Genes: cdf:CD630_07180

3. Methenyltetrahydrofolate Cyclohydrolase, EC 3.5.4.9
   H+ + 10-Formyltetrahydrofolate <=> H2O + 5-10-Methenyltetrahydrofolate  (cytosol)
   Genes: pdc:CDIF630_00836

4. 5-Formiminotetrahydrofolate ammonia-lyase (cyclizing), EC 4.3.1.4
   5-Formiminotetrahydrofolate + 2 H+ <=> 5-10-Methenyltetrahydrofolate + NH3  (cytosol)
   Genes: bbau:AEM51_01765

5. Methylenetetrahydrofolate Dehydrogenase (Nadp+), EC 1.5.1.5
   NADPH + 5-10-Methenyltetrahydrofolate <=> NADP + 5-10-Methylenetetrahydrofolate  (cytosol)
   Genes: pdc:CDIF630_00836

6. 5-Methyltetrahydrofolate:Nad+ Oxidoreductase, EC 1.5.1.20
   NADH + H+ + 5-10-Methylenetetrahydrofolate <=> NAD + 5-Methyltetrahydrofolate  (cytosol)
   Genes: tid:Thein_1161 or pdc:CDIF630_00838

7. 5,10-methylenetetrahydrofolate reductase (FADH)-(NADP), EC 1.5.1.20
   NADPH + H+ + 5-10-Methylenetetrahydrofolate <=> NADP + 5-Methyltetrahydrofolate  (cytosol)
   Genes: tid:Thein_1161 or pdc:CDIF630_00838

8. 5,6,7,8-Tetrahydrofolate:Nadp+ Oxidoreductase, EC 1.5.1.3
   Folate + 2 NADPH + 2 H+ <=> 2 NADP + Tetrahydrofolate  (cytosol)
   Genes: magq:MGMAQ_1565 or dat:HRM2_08780

9. 5,6,7,8-tetrahydrofolate:NADP+ oxidoreductase, EC 1.5.1.3
   NADP + Tetrahydrofolate <=> NADPH + H+ + Dihydrofolate  (cytosol)
   Genes: magq:MGMAQ_1565 or dat:HRM2_08780

10. Dihydrofolate:NAD+ oxidoreductase, EC 1.5.1.3
   NAD + Dihydrofolate <=> NADH + H+ + Folate  (cytosol)
   Genes: magq:MGMAQ_1565 or dat:HRM2_08780

11. 5,6,7,8-Tetrahydrofolate:NAD+ oxidoreductase, EC 1.5.1.3
   2 NAD + Tetrahydrofolate <=> 2 NADH + 2 H+ + Folate  (cytosol)
   Genes: magq:MGMAQ_1565 or dat:HRM2_08780

12. Dihydrofolate:NADP+ oxidoreductase, EC 1.5.1.3
   NADP + Dihydrofolate <=> NADPH + H+ + Folate  (cytosol)
   Genes: magq:MGMAQ_1565 or dat:HRM2_08780

13. 5,6,7,8-Tetrahydrofolate:NAD+ oxidoreductase, EC 1.5.1.3
   NADH + H+ + Dihydrofolate <=> NAD + Tetrahydrofolate  (cytosol)
   Genes: magq:MGMAQ_1565 or dat:HRM2_08780

14. 5-Formyltetrahydrofolate Cyclo-Ligase, EC 6.3.3.2
   ATP + 5-Formyltetrahydrofolate => ADP + Phosphate + 5-10-Methenyltetrahydrofolate  (cytosol)
   Genes: cdf:CD630_34560

Genes: bbau:AEM51_01765, tid:Thein_1161, pdc:CDIF630_00838, cdf:CD630_07180, magq:MGMAQ_1565, dat:HRM2_08780, pdc:CDIF630_00836, cdf:CD630_34560

Subsystem: One carbon pool by folate